One subsystem of Chlamydomonas_reinhardtii_SEED_model (FarukEfe/McMasterU-iGEM-2025-Modelling), a genome-scale metabolic model of Chlamydomonas reinhardtii: 7 reactions and 4 genes.
The model file names no subsystems; reactions are grouped by the subsystem or pathway that their identifiers have in BiGG, VMH, KEGG or MetaCyc, so a group may be only a fragment of its pathway.

1. L-Phenylalanine:2-oxoglutarate aminotransferase, EC 2.6.1.1, 2.6.1.5, 2.6.1.57
   2-Oxoglutarate + L-Phenylalanine <-> L-Glutamate + Phenylpyruvate  (cytosol_0)
   Genes: Cre02.g097900.t1.2 or Cre06.g257950.t1.2 or Cre02.g147302.t1.1 or Cre09.g387726.t1.1

2. L-Phenylalanine:2-oxoglutarate aminotransferase, EC 2.6.1.1, 2.6.1.5, 2.6.1.57
   2-Oxoglutarate + L-Phenylalanine <-> L-Glutamate + Phenylpyruvate  (stroma_0)
   Genes: Cre02.g097900.t1.2 or Cre06.g257950.t1.2 or Cre02.g147302.t1.1 or Cre09.g387726.t1.1

3. L-Phenylalanine:2-oxoglutarate aminotransferase, EC 2.6.1.1, 2.6.1.5, 2.6.1.57
   2-Oxoglutarate + L-Phenylalanine <-> L-Glutamate + Phenylpyruvate  (mitochondria_0)
   Genes: Cre02.g097900.t1.2 or Cre06.g257950.t1.2 or Cre02.g147302.t1.1 or Cre09.g387726.t1.1

4. L-Phenylalanine:2-oxoglutarate aminotransferase, EC 2.6.1.1, 2.6.1.5, 2.6.1.57
   2-Oxoglutarate + L-Phenylalanine <-> L-Glutamate + Phenylpyruvate  (peroxisome_0)
   Genes: Cre02.g097900.t1.2 or Cre06.g257950.t1.2 or Cre02.g147302.t1.1 or Cre09.g387726.t1.1

5. L phenylalanine ammonia lyase trans cinnamate forming, EC 4.3.1.24, 4.3.1.25, 4.3.1.5
   L-Phenylalanine -> NH3 + (E)-Cinnamate  (cytosol_0)
   Genes: unknown gene

6. trans-Cinnamate,NADPH:oxygen oxidoreductase (2-hydroxylating), EC 1.14.13.14
   NADPH + O2 + H+ + (E)-Cinnamate -> H2O + NADP + trans-2-Hydroxycinnamate  (cytosol_0)
   Genes: unknown gene

7. S-Adenosyl-L-methionine:caffeoyl-CoA 3-O-methyltransferase, EC 2.1.1.104
   S-Adenosyl-L-methionine + Caffeoyl-CoA <-> S-Adenosyl-homocysteine + H+ + Feruloyl-CoA  (cytosol_0)
   Genes: unknown gene

Subsystem: Phenylalanine metabolism